Streptomycin biosynthesis in Synechocystis sp. PCC 6803
Subsystem of Synechocystis sp. PCC 6803_GCF_001318385.1.seed (wupeng1998/PEAR), a genome-scale metabolic model of Synechocystis sp. PCC 6803. It holds 6 reactions and 7 genes.
The model file names no subsystems; reactions are grouped by the subsystem or pathway that their identifiers have in BiGG, VMH, KEGG or MetaCyc, so a group may be only a fragment of its pathway.

1. dTTP:alpha-D-glucose-1-phosphate thymidylyltransferase, EC 2.7.7.24
   Glucose-1-phosphate + TTP => PPi + dTDPglucose  (cytosol)
   Genes: WP_014407137.1

2. dTDPglucose 4,6-hydro-lyase, EC 4.2.1.46
   dTDPglucose => H2O + dTDP-4-oxo-6-deoxy-D-glucose  (cytosol)
   Genes: WP_010873746.1

3. dTDP-4-dehydro-6-deoxy-D-glucose 3,5-epimerase, EC 5.1.3.13
   dTDP-4-oxo-6-deoxy-D-glucose <=> dTDP-4-oxo-L-rhamnose  (cytosol)
   Genes: WP_010873214.1 or WP_020861421.1

4. dTDP-6-deoxy-L-mannose:NADP+ 4-oxidoreductase, EC 1.1.1.133
   NADP + dTDP-rhamnose <=> NADPH + H+ + dTDP-4-oxo-L-rhamnose  (cytosol)
   Genes: WP_014407064.1

5. 1D-myo-Inositol 3-phosphate phosphohydrolase, EC 3.1.3.25
   H2O + Inositol 3-phosphate => Phosphate + L-Inositol  (cytosol)
   Genes: WP_010872869.1

6. ATP:D-glucose 6-phosphotransferase, EC 2.7.1.1, 2.7.1.2
   ATP + D-Glucose => ADP + H+ + D-glucose-6-phosphate  (cytosol)
   Genes: WP_010873839.1

Genes: WP_010873214.1, WP_020861421.1, WP_010873746.1, WP_014407137.1, WP_010872869.1, WP_010873839.1, WP_014407064.1